Bacillus_SEED_model (itsamit/GCM): Lysine degradation
Organism: Niallia circulans
4 reactions and 5 genes.
The model file names no subsystems; reactions are grouped by the subsystem or pathway that their identifiers have in BiGG, VMH, KEGG or MetaCyc, so a group may be only a fragment of its pathway.

reaction | equation | compartment | EC | gene rule | PMID
rxn02916_c0: 6-Amino-2-oxohexanoate cyclation | 2-Oxo-6-aminocaproate → H2O + H+ + delta1-Piperideine-2-carboxylate | cytosol_0 | - | unknown gene | -
rxn02045_c0: D-2,6-Diaminohexanoic acid 5,6-aminomutase | D-Lysine ⇌ 2,5-Diaminohexanoate | cytosol_0 | 5.4.3.4 | fig|6666666.1052199.peg.5078 or fig|6666666.1052199.peg.2419 | -
rxn00314_c0: N2 D 1 carboxylethyl L lysine NADP plus oxidoreductase L lysine forming | H2O + NADP + Lysopine ⇌ NADPH + Pyruvate + L-Lysine + H+ | cytosol_0 | 1.5.1.16 | fig|6666666.1052199.peg.93 or fig|6666666.1052199.peg.2149 | -
rxn00322_c0: L lysine carboxy lyase cadaverine forming | L-Lysine + H+ → CO2 + Cadaverine | cytosol_0 | 4.1.1.18 | fig|6666666.1052199.peg.1478 | -

Genes: fig|6666666.1052199.peg.1478, fig|6666666.1052199.peg.5078, fig|6666666.1052199.peg.2419, fig|6666666.1052199.peg.93, fig|6666666.1052199.peg.2149